Model Exported from COBRA Toolbox (emilpaulitz/PCM): MetaCyc:trans-zeatin biosynthesis
Organism: Arabidopsis thaliana
3 reactions and 1 gene.

reaction | equation | compartment | EC | gene rule | PMID
R04038: 2-isopentenyl-diphosphate:AMP delta2-isopentenyltransferase | Adenosine 5-monophosphate + 2 H+, proton + Dimethylallyl_diphosphate => Diphosphate, Pyrophosphate + N6-Prenyladenosine 5'-phosphate | chloroplast | 2.5.1.27 | - | -
R08052: dimethylallyl-diphosphate:ADP dimethylallyltransferase | Adenosine 5-diphosphate + 3 H+, proton + Dimethylallyl_diphosphate => Diphosphate, Pyrophosphate + N6-Prenyladenosine 5'-diphosphate | chloroplast | 2.5.1.112 | GH714_019371 | -
R08051: dimethylallyl-diphosphate:ATP dimethylallyltransferase | Adenosine 5-triphosphate + 4 H+, proton + Dimethylallyl_diphosphate => Diphosphate, Pyrophosphate + N6-Prenyladenosine 5'-triphosphate | chloroplast | 2.5.1.112 | GH714_019371 | -